# Biosynthesis of cofactors - Dellaglioa kimchii
KEGG pathway dki01240
Organism: Dellaglioa kimchii (Prokaryotes > Bacteria > Bacilli > Dellaglioa)
Genes are placed on KEGG's reference pathway by orthology. The organism may not use every step.
Only part of this genome's gene assignments is listed here.
Class: Pathway map

Coenzyme A biosynthesis, pantothenate => CoA (module M00120, complete in this genome):
1) Pantothenate => D-4'-Phosphopantothenate. ATP + Pantothenate <=> ADP + D-4'-Phosphopantothenate (R03018, EC 2.7.1.33). Catalysed by type I pantothenate kinase: coaA (ACE83Q_05015).
2) D-4'-Phosphopantothenate => (R)-4'-Phosphopantothenoyl-L-cysteine. Reaction R04230 or R04231.
3) (R)-4'-Phosphopantothenoyl-L-cysteine => Pantetheine 4'-phosphate. Reaction R03269.
4) Pantetheine 4'-phosphate => Dephospho-CoA. ATP + Pantetheine 4'-phosphate <=> Diphosphate + Dephospho-CoA (R03035, EC 2.7.7.3). Catalysed by pantetheine-phosphate adenylyltransferase: coaD (ACE83Q_01630).
5) Dephospho-CoA => CoA. ATP + Dephospho-CoA <=> ADP + CoA (R00130, EC 2.7.1.24). Catalysed by dephospho-CoA kinase: coaE (ACE83Q_03255).

C1-unit interconversion, prokaryotes (module M00140, partly present):
1) Tetrahydrofolate => 5,10-Methylenetetrahydrofolate. 5,10-Methylenetetrahydrofolate + Glycine + H2O <=> Tetrahydrofolate + L-Serine (R00945, EC 2.1.2.1). Catalysed by glycine hydroxymethyltransferase: glyA (ACE83Q_01100).
2) 5,10-Methylenetetrahydrofolate <=> 5,10-Methenyltetrahydrofolate. 5,10-Methylenetetrahydrofolate + NADP+ <=> 5,10-Methenyltetrahydrofolate + NADPH (R01220, EC 1.5.1.5). Catalysed by methylenetetrahydrofolate dehydrogenase (NADP+) / methenyltetrahydrofolate cyclohydrolase: folD (ACE83Q_02870).
3) 5,10-Methenyltetrahydrofolate <=> 10-Formyltetrahydrofolate. 5,10-Methenyltetrahydrofolate + H2O <=> 10-Formyltetrahydrofolate + H+ (R01655, EC 3.5.4.9). Catalysed by methylenetetrahydrofolate dehydrogenase (NADP+) / methenyltetrahydrofolate cyclohydrolase: folD.
4) 10-Formyltetrahydrofolate => Tetrahydrofolate. Reaction R00943.

Further reactions:
* L-Glutamate => L-Glutamyl-tRNA(Glu). tRNA(Glu) + L-Glutamate + ATP <=> L-Glutamyl-tRNA(Glu) + Diphosphate + AMP (R05578, EC 6.1.1.24). Catalysed by nondiscriminating glutamyl-tRNA synthetase: gltX (ACE83Q_04505).
* Adenylyl-[sulfur-carrier protein] => Thiocarboxy-[sulfur-carrier protein]. [Enzyme]-S-sulfanylcysteine + Adenylyl-[sulfur-carrier protein] + Reduced acceptor <=> AMP + Thiocarboxy-[sulfur-carrier protein] + [Enzyme]-cysteine + Acceptor (R07461, EC 2.8.1.4). Catalysed by tRNA uracil 4-sulfurtransferase: thiI (ACE83Q_01340).
* 4-Amino-5-hydroxymethyl-2-methylpyrimidine diphosphate + 2-(2-Carboxy-4-methylthiazol-5-yl)ethyl phosphate => Thiamin monophosphate. 4-Amino-5-hydroxymethyl-2-methylpyrimidine diphosphate + 2-(2-Carboxy-4-methylthiazol-5-yl)ethyl phosphate <=> Thiamin monophosphate + Diphosphate + CO2 (R10712, EC 2.5.1.3). Catalysed by thiamine-phosphate pyrophosphorylase: thiE (ACE83Q_04280).
* Deamino-NAD+ => NAD+. ATP + Deamino-NAD+ + Ammonia <=> AMP + Diphosphate + NAD+ (R00189, EC 6.3.1.5). Catalysed by NAD+ synthase: nadE (ACE83Q_04605).
* D-Fructose 6-phosphate => D-Mannose 6-phosphate. D-Mannose 6-phosphate <=> D-Fructose 6-phosphate (R00772, EC 5.3.1.8). Catalysed by mannose-6-phosphate isomerase: manA (ACE83Q_01065).
* D-Glucose 1-phosphate => UDP-glucose. UTP + D-Glucose 1-phosphate <=> Diphosphate + UDP-glucose (R00289, EC 2.7.7.9). Catalysed by UTP--glucose-1-phosphate uridylyltransferase: galU (ACE83Q_00085), galU (ACE83Q_00435).
* L-Glutamine => Carbamoyl phosphate. 2 ATP + L-Glutamine + HCO3- + H2O <=> 2 ADP + Orthophosphate + L-Glutamate + Carbamoyl phosphate (R00575, EC 6.3.5.5). Catalysed by carbamoyl-phosphate synthase large subunit: carB (ACE83Q_02410).
* Orotate + 5-Phospho-alpha-D-ribose 1-diphosphate => Orotidine 5'-phosphate. Orotidine 5'-phosphate + Diphosphate <=> Orotate + 5-Phospho-alpha-D-ribose 1-diphosphate (R01870, EC 2.4.2.10). Catalysed by orotate phosphoribosyltransferase: pyrE (ACE83Q_02400).
* Orotidine 5'-phosphate => UMP. Orotidine 5'-phosphate <=> UMP + CO2 (R00965, EC 4.1.1.23). Catalysed by orotidine-5'-phosphate decarboxylase: pyrF (ACE83Q_02405).
* N6-(1,2-Dicarboxyethyl)-AMP => AMP. N6-(1,2-Dicarboxyethyl)-AMP <=> Fumarate + AMP (R01083, EC 4.3.2.2). Catalysed by adenylosuccinate lyase: purB (ACE83Q_02505).
* UMP <=> UDP. ATP + UMP <=> ADP + UDP (R00158, EC 2.7.4.22). Catalysed by uridylate kinase: pyrH (ACE83Q_01880).
* 4-Methyl-5-(2-phosphooxyethyl)thiazole + 4-Amino-5-hydroxymethyl-2-methylpyrimidine diphosphate => Thiamin monophosphate. 4-Amino-5-hydroxymethyl-2-methylpyrimidine diphosphate + 4-Methyl-5-(2-phosphooxyethyl)thiazole <=> Diphosphate + Thiamin monophosphate (R03223, EC 2.5.1.3). Catalysed by thiamine-phosphate pyrophosphorylase: thiE.
* 5-(2-Hydroxyethyl)-4-methylthiazole => 4-Methyl-5-(2-phosphooxyethyl)thiazole. ATP + 5-(2-Hydroxyethyl)-4-methylthiazole <=> ADP + 4-Methyl-5-(2-phosphooxyethyl)thiazole (R04448, EC 2.7.1.50). Catalysed by hydroxyethylthiazole kinase: thiM (ACE83Q_04270).
* L-Methionine => S-Adenosyl-L-methionine. Orthophosphate + Diphosphate + S-Adenosyl-L-methionine <=> ATP + L-Methionine + H2O (R00177, EC 2.5.1.6). Catalysed by S-adenosylmethionine synthetase: metK (ACE83Q_03540).

Modules complete in this genome:
* Coenzyme A biosynthesis, pantothenate => CoA (M00120)
